# Metabolic pathways - Serratia sp. JSRIV001 (part 5 of 5)
KEGG pathway serv01100
Organism: Serratia sp. JSRIV001 (Prokaryotes > Bacteria > Enterobacteria > Serratia)
Projected from a reference pathway through KEGG orthologs, so not all of it need apply to this organism.
Only part of this genome's gene assignments is listed here.

## Further reactions
- O-Succinyl-L-homoserine <=> 2-Oxobutanoate. O-Succinyl-L-homoserine + H2O <=> 2-Oxobutanoate + Succinate + Ammonia (R00999, EC 2.5.1.48). Catalysed by cystathionine gamma-synthase: metB.
- O-Succinyl-L-homoserine <=> L-Homocysteine. O-Succinyl-L-homoserine + Hydrogen sulfide <=> L-Homocysteine + Succinate (R01288, EC 2.5.1.48). Catalysed by cystathionine gamma-synthase: metB.
- Phenylacetyl-CoA <=> Phenylacetic acid. Phenylacetyl-CoA + H2O <=> Phenylacetic acid + CoA (R09840, EC 3.1.2.-). Catalysed by acyl-CoA thioesterase: paaI (KGP17_16725).
- 3-Hydroxyanthranilate <=> Cinnavalininate. 2 3-Hydroxyanthranilate + 4 Oxygen <=> Cinnavalininate + 2 Superoxide + 2 Hydrogen peroxide + 2 H+ (R02670, EC 1.11.1.6). Catalysed by catalase: katA (KGP17_18125).
- Nicotinate D-ribonucleotide <=> Nicotinate. Nicotinate D-ribonucleotide + Diphosphate + ADP + Orthophosphate <=> Nicotinate + 5-Phospho-alpha-D-ribose 1-diphosphate + ATP + H2O + H+ (R01724, EC 6.3.4.21). Catalysed by nicotinate phosphoribosyltransferase: pncB (KGP17_09690).
- Nicotinate D-ribonucleotide <=> Deamino-NAD+. Deamino-NAD+ + H2O <=> AMP + Nicotinate D-ribonucleotide (R03004, EC 3.6.1.22, 3.6.1.9). Catalysed by NAD+ diphosphatase: nudC (KGP17_01515); nucleoside triphosphate diphosphatase: mazG.
- Nicotinate D-ribonucleotide <=> Nicotinate D-ribonucleoside. Nicotinate D-ribonucleotide + H2O <=> Nicotinate D-ribonucleoside + Orthophosphate (R03346, EC 3.1.3.5). Catalysed by 5'/3'-nucleotidase: surE.
- Nicotinate D-ribonucleoside <=> Nicotinate. Nicotinate D-ribonucleoside + Orthophosphate <=> Nicotinate + alpha-D-Ribose 1-phosphate + H+ (R02295, EC 2.4.2.1). Catalysed by purine-nucleoside phosphorylase: deoD.
- NAD+ <=> NADP+. ATP + NAD+ <=> ADP + NADP+ (R00104, EC 2.7.1.23). Catalysed by NAD+ kinase: nadK (KGP17_20325).
- NAD+ <=> Nicotinamide. NAD+ + Histone N6-acetyl-L-lysine + H2O <=> Nicotinamide + Histone-L-lysine + O-Acetyl-ADP-ribose + H+ (R10633, EC 2.3.1.286). Catalysed by NAD-dependent protein deacetylase/lipoamidase: cobB (KGP17_10845).
- NAD+ <=> Nicotinamide. NAD+ + Protein N6-acetyl-L-lysine + H2O <=> Nicotinamide + Protein lysine + O-Acetyl-ADP-ribose + H+ (R10634, EC 2.3.1.286). Catalysed by NAD-dependent protein deacetylase/lipoamidase: cobB.
- NAD+ <=> NADP+. NADPH + NAD+ + H+ <=> NADP+ + NADH + H+ (R13176, EC 7.1.1.1). Catalysed by proton-translocating NAD(P)+ transhydrogenase subunit beta: pntB (KGP17_13475).
- dGDP <=> dGTP. dGTP + Pyruvate <=> dGDP + Phosphoenolpyruvate (R01858, EC 2.7.1.40). Catalysed by pyruvate kinase: pykF, pyk.
- dCDP <=> dCMP. ATP + dCMP <=> ADP + dCDP (R01665, EC 2.7.4.25). Catalysed by CMP/dCMP kinase: cmk.
- L-Citrulline <=> L-Arginine. L-Arginine + H2O <=> L-Citrulline + Ammonia (R00552, EC 3.5.3.6). Catalysed by arginine deiminase: arcA (KGP17_13030).
- Indole <=> L-Tryptophan. L-Serine + Indole <=> L-Tryptophan + H2O (R00674, EC 4.2.1.20). Catalysed by tryptophan synthase alpha chain: trpA.
- Pyridoxal phosphate <=> Pyridoxamine phosphate. Pyridoxamine phosphate + H2O + Oxygen <=> Pyridoxal phosphate + Ammonia + Hydrogen peroxide (R00277, EC 1.4.3.5). Catalysed by pyridoxamine 5'-phosphate oxidase: pdxH.
- 2-Dehydro-3-deoxy-D-gluconate <=> (4S)-4,6-Dihydroxy-2,5-dioxohexanoate. 2-Dehydro-3-deoxy-D-gluconate + NAD+ <=> (4S)-4,6-Dihydroxy-2,5-dioxohexanoate + NADH + H+ (R01542, EC 1.1.1.127). Catalysed by 2-dehydro-3-deoxy-D-gluconate 5-dehydrogenase: kduD (KGP17_18375).
- Thymine <=> Thymidine. Thymidine + Orthophosphate <=> Thymine + 2-Deoxy-D-ribose 1-phosphate (R01570, EC 2.4.2.2, 2.4.2.4). Catalysed by pyrimidine-nucleoside phosphorylase: KGP17_22330; thymidine phosphorylase: deoA (KGP17_03390).
- dTTP <=> dTMP. dTTP + H2O <=> dTMP + Diphosphate (R11323, EC 3.6.1.9, 3.6.1.-). Catalysed by nucleoside triphosphate diphosphatase: mazG; nucleoside triphosphate pyrophosphatase: maf.
- Thymidine <=> dTMP. dTMP + H2O <=> Thymidine + Orthophosphate (R01569, EC 3.1.3.5, 3.1.3.89). Catalysed by 5'/3'-nucleotidase: surE; 5'-deoxynucleotidase: yfbR.
- 7,8-Diaminononanoate <=> 8-Amino-7-(carboxyamino)nonanoate. 7,8-Diaminononanoate + CO2 <=> 8-Amino-7-(carboxyamino)nonanoate (R12933, EC 6.3.3.3). Catalysed by dethiobiotin synthetase: bioD.
- 3-Hydroxypimeloyl-CoA <=> 3-Oxopimeloyl-CoA. 3-Hydroxypimeloyl-CoA + NAD+ <=> 3-Oxopimeloyl-CoA + NADH + H+ (R05305, EC 1.1.1.35). Catalysed by 3-hydroxyacyl-CoA dehydrogenase / enoyl-CoA hydratase / 3-hydroxybutyryl-CoA epimerase: fadJ; 3-hydroxyacyl-CoA dehydrogenase / enoyl-CoA hydratase / 3-hydroxybutyryl-CoA epimerase / enoyl-CoA isomerase: fadB.
- 3-Oxopimeloyl-CoA <=> Glutaryl-CoA. 3-Oxopimeloyl-CoA + CoA <=> Glutaryl-CoA + Acetyl-CoA (R05586, EC 2.3.1.16). Catalysed by acetyl-CoA acyltransferase: fadA, fadI.
- Biotin <=> Biotinyl-5'-AMP. ATP + Biotin <=> Diphosphate + Biotinyl-5'-AMP (R01074, EC 6.3.4.15). Catalysed by BirA family transcriptional regulator, biotin operon repressor / biotin---[acetyl-CoA-carboxylase] ligase: birA (KGP17_01390).
- Biotinyl-5'-AMP <=> Holo-[carboxylase]. Biotinyl-5'-AMP + Apo-[carboxylase] <=> AMP + Holo-[carboxylase] (R05145, EC 6.3.4.15). Catalysed by BirA family transcriptional regulator, biotin operon repressor / biotin---[acetyl-CoA-carboxylase] ligase: birA.
- (S)-Ureidoglycine <=> (S)-Ureidoglycolate. (S)-Ureidoglycine + H2O <=> (S)-Ureidoglycolate + Ammonia (R05554, EC 3.5.3.26). Catalysed by (S)-ureidoglycine aminohydrolase: allE (KGP17_06530).
- Maltose <=> D-Glucose. Maltose + H2O <=> 2 D-Glucose (R00028, EC 3.2.1.20). Catalysed by alpha-glucosidase: malZ.
- Maltose <=> D-Glucose. Amylose + n D-Glucose <=> n Maltose (R05196, EC 2.4.1.25). Catalysed by 4-alpha-glucanotransferase: malQ.
- Tetrahydrobiopterin <=> 7,8-Dihydrobiopterin. Tetrahydrobiopterin + NADP+ <=> 7,8-Dihydrobiopterin + NADPH + H+ (R11765, EC 1.5.1.3). Catalysed by dihydrofolate reductase: folA.
- O-Acetyl-L-serine <=> S-Sulfo-L-cysteine. O-Acetyl-L-serine + Thiosulfate <=> S-Sulfo-L-cysteine + Acetate (R03132, EC 2.5.1.144). Catalysed by S-sulfo-L-cysteine synthase (O-acetyl-L-serine-dependent): cysM (KGP17_19185).
- Naringenin <=> Naringenin 7-O-beta-D-glucoside. Naringenin 7-O-beta-D-glucoside + H2O <=> Naringenin + beta-D-Glucose (R13081, EC 3.2.1.21). Catalysed by beta-glucosidase: bglX.
- (S)-4-Hydroxymandelonitrile <=> Dhurrin. Dhurrin + H2O <=> (S)-4-Hydroxymandelonitrile + beta-D-Glucose (R10035, EC 3.2.1.21). Catalysed by beta-glucosidase: bglX.
- 2-Hydroxyhepta-2,4-dienedioate <=> 2,4-Dihydroxyhept-2-enedioate. 2-Hydroxyhepta-2,4-dienedioate + H2O <=> 2,4-Dihydroxyhept-2-enedioate (R06897, EC 4.2.1.-). Catalysed by 2-oxo-hept-3-ene-1,7-dioate hydratase: hpaH (KGP17_03275).
- 2-Oxohept-3-enedioate <=> 2,4-Dihydroxyhept-2-enedioate. 2-Oxohept-3-enedioate + H2O <=> 2,4-Dihydroxyhept-2-enedioate (R04132, EC 4.2.1.-). Catalysed by 2-oxo-hept-3-ene-1,7-dioate hydratase: hpaH.
- S-Formylglutathione <=> Formate. S-Formylglutathione + H2O <=> Formate + Glutathione (R00527, EC 3.1.2.12). Catalysed by S-formylglutathione hydrolase: fghA (KGP17_08775).
- Trimethylamine <=> Trimethylamine N-oxide. Trimethylamine + 2 Ferricytochrome c + H2O <=> Trimethylamine N-oxide + 2 Ferrocytochrome c + 2 H+ (R02560, EC 1.7.2.3). Catalysed by trimethylamine-N-oxide reductase (cytochrome c): torA (KGP17_17415).
- Propanoate <=> Propanoyl-CoA. ATP + Propanoate + CoA <=> AMP + Diphosphate + Propanoyl-CoA (R00925, EC 6.2.1.1). Catalysed by acetyl-CoA synthetase: acs.
- Propanoate <=> Propanoyl phosphate. ATP + Propanoate <=> ADP + Propanoyl phosphate (R01353, EC 2.7.2.1). Catalysed by acetate kinase: ackA.
- D-Tagatose 6-phosphate <=> D-Tagatose 1,6-bisphosphate. D-Tagatose 6-phosphate + ATP <=> D-Tagatose 1,6-bisphosphate + ADP (R03236, EC 2.7.1.11). Catalysed by 6-phosphofructokinase 1: pfkA.
- D-Tagatose 6-phosphate <=> D-Tagatose 1,6-bisphosphate. CTP + D-Tagatose 6-phosphate <=> CDP + D-Tagatose 1,6-bisphosphate (R03237, EC 2.7.1.11). Catalysed by 6-phosphofructokinase 1: pfkA.
- D-Tagatose 6-phosphate <=> D-Tagatose 1,6-bisphosphate. UTP + D-Tagatose 6-phosphate <=> UDP + D-Tagatose 1,6-bisphosphate (R03238, EC 2.7.1.11). Catalysed by 6-phosphofructokinase 1: pfkA.
- D-Tagatose 6-phosphate <=> D-Tagatose 1,6-bisphosphate. ITP + D-Tagatose 6-phosphate <=> IDP + D-Tagatose 1,6-bisphosphate (R03239, EC 2.7.1.11). Catalysed by 6-phosphofructokinase 1: pfkA.
- myo-Inositol 4-phosphate <=> myo-Inositol. myo-Inositol 4-phosphate + H2O <=> myo-Inositol + Orthophosphate (R01186, EC 3.1.3.25). Catalysed by myo-inositol-1(or 4)-monophosphatase: suhB.
- Glycerone <=> Glycerone phosphate. Phosphoenolpyruvate + Glycerone <=> Pyruvate + Glycerone phosphate (R01012, EC 2.7.1.121). Catalysed by phosphoenolpyruvate---glycerone phosphotransferase subunit DhaK: dhaK (KGP17_23590).
- 4-Aminobutyraldehyde <=> 4-Aminobutanoate. 4-Aminobutyraldehyde + NAD+ + H2O <=> 4-Aminobutanoate + NADH + H+ (R02549, EC 1.2.1.19). Catalysed by aminobutyraldehyde dehydrogenase: patD.
- 3,4-Dihydroxymandelaldehyde <=> 3,4-Dihydroxyphenylethyleneglycol. 3,4-Dihydroxyphenylethyleneglycol + NAD+ <=> 3,4-Dihydroxymandelaldehyde + NADH + H+ (R04880, EC 1.1.1.1). Catalysed by acetaldehyde dehydrogenase / alcohol dehydrogenase: adhE.
- L-Glutamate 5-semialdehyde <=> L-Glutamate. L-Glutamate 5-semialdehyde + NAD+ + H2O <=> L-Glutamate + NADH + H+ (R00245, EC 1.2.1.88). Catalysed by RHH-type transcriptional regulator, proline utilization regulon repressor / proline dehydrogenase / delta 1-pyrroline-5-carboxylate dehydrogenase: putA.
- 3'-Phosphoadenylyl sulfate <=> Adenylyl sulfate. 3'-Phosphoadenylyl sulfate + H2O <=> Adenylyl sulfate + Orthophosphate (R00508, EC 3.1.3.7). Catalysed by 3'(2'), 5'-bisphosphate nucleotidase: cysQ (KGP17_02070).
- Galactitol <=> Galactitol 1-phosphate. Galactitol + Protein N(pi)-phospho-L-histidine <=> Galactitol 1-phosphate + Protein histidine (R05570, EC 2.7.1.200). Catalysed by galactitol PTS system EIIB component: gatB (KGP17_25905).
- D-Galactose <=> D-Tagatose (R13545, EC 5.3.1.4). Catalysed by L-arabinose isomerase: araA.
- Lactose <=> alpha-D-Glucose + D-Galactose. Lactose + H2O <=> alpha-D-Glucose + D-Galactose (R01678, EC 3.2.1.23). Catalysed by evolved beta-galactosidase subunit alpha: ebgA (KGP17_10940).
- sn-Glycerol 3-phosphate <=> Glycerone phosphate. sn-Glycerol 3-phosphate + NAD+ <=> Glycerone phosphate + NADH + H+ (R00842, EC 1.1.1.94). Catalysed by glycerol-3-phosphate dehydrogenase (NAD(P)+): gpsA (KGP17_26475).
- sn-Glycerol 3-phosphate <=> Glycerone phosphate. sn-Glycerol 3-phosphate + NADP+ <=> Glycerone phosphate + NADPH + H+ (R00844, EC 1.1.1.94). Catalysed by glycerol-3-phosphate dehydrogenase (NAD(P)+): gpsA.
- sn-Glycerol 3-phosphate <=> Glycerol. ATP + Glycerol <=> ADP + sn-Glycerol 3-phosphate (R00847, EC 2.7.1.30). Catalysed by glycerol kinase: glpK (KGP17_26375).
- sn-Glycerol 3-phosphate <=> Glycerone phosphate. sn-Glycerol 3-phosphate + FAD <=> Glycerone phosphate + FADH2 (R00848, EC 1.1.5.3). Catalysed by glycerol-3-phosphate dehydrogenase: glpA (KGP17_01025), glpD (KGP17_25690); glycerol-3-phosphate dehydrogenase subunit C: glpC (KGP17_01035).
- N-Acetyl-D-glucosamine 6-phosphate <=> D-Glucosamine 6-phosphate. N-Acetyl-D-glucosamine 6-phosphate + H2O <=> D-Glucosamine 6-phosphate + Acetate (R02059, EC 3.5.1.25). Catalysed by N-acetylglucosamine-6-phosphate deacetylase: nagA (KGP17_07295).
- CDP-diacylglycerol <=> Phosphatidylglycerophosphate. CDP-diacylglycerol + sn-Glycerol 3-phosphate <=> CMP + Phosphatidylglycerophosphate (R01801, EC 2.7.8.5). Catalysed by CDP-diacylglycerol---glycerol-3-phosphate 3-phosphatidyltransferase: pgsA (KGP17_10450).
- Cardiolipin <=> Phosphatidylglycerol. 2 Phosphatidylglycerol <=> Cardiolipin + Glycerol (R07390, EC 2.7.8.-). Catalysed by cardiolipin synthase A/B: cls (KGP17_14045).
- D-Glucose 6-phosphate <=> D-Glucose. ATP + D-Glucose <=> ADP + D-Glucose 6-phosphate (R00299, EC 2.7.1.2). Catalysed by glucokinase: glk.
- Glutathione <=> Cys-Gly. Glutathione + H2O <=> Cys-Gly + L-Glutamate (R00494, EC 3.4.19.13). Catalysed by gamma-glutamyltranspeptidase / glutathione hydrolase: ggt (KGP17_05995).
- Cys-Gly <=> Glycine + L-Cysteine. Cys-Gly + H2O <=> L-Cysteine + Glycine (R00899, EC 3.4.11.2, 3.4.11.23, 3.4.13.-). Catalysed by aminopeptidase N: pepN (KGP17_09700); dipeptidase D: pepD (KGP17_05315); PepB aminopeptidase: pepB (KGP17_19975).
- Glutathione <=> (5-L-Glutamyl)-L-amino acid. Glutathione + L-Amino acid <=> Cys-Gly + (5-L-Glutamyl)-L-amino acid (R01262, EC 2.3.2.2). Catalysed by gamma-glutamyltranspeptidase / glutathione hydrolase: ggt.
- R-S-Glutathione <=> R-S-Cysteinylglycine. R-S-Glutathione + H2O <=> R-S-Cysteinylglycine + L-Glutamate (R03916, EC 2.3.2.2). Catalysed by gamma-glutamyltranspeptidase / glutathione hydrolase: ggt.
- R-S-Cysteinylglycine <=> S-Substituted L-cysteine. R-S-Cysteinylglycine + H2O <=> S-Substituted L-cysteine + Glycine (R04951, EC 3.4.11.2, 3.4.11.23, 3.4.13.-). Catalysed by aminopeptidase N: pepN; dipeptidase D: pepD; PepB aminopeptidase: pepB.
- Glutathione disulfide <=> Glutathione. 2 Glutathione + NADP+ <=> Glutathione disulfide + NADPH + H+ (R00115, EC 1.8.1.7). Catalysed by glutathione reductase (NADPH): gorA (KGP17_25925).
- Peptide <=> L-Proline. Peptide + H2O <=> L-Proline + Peptide (R00135, EC 3.4.11.5). Catalysed by proline iminopeptidase: pip (KGP17_15495).
- L-Asparagine <=> L-Aspartate. L-Asparagine + H2O <=> L-Aspartate + Ammonia (R00485, EC 3.5.1.1). Catalysed by L-asparaginase: ansB (KGP17_09550), ansA (KGP17_14190).
- L-Asparagine <=> L-Aspartate. ATP + L-Aspartate + L-Glutamine + H2O <=> AMP + Diphosphate + L-Asparagine + L-Glutamate (R00578, EC 6.3.5.4). Catalysed by asparagine synthase (glutamine-hydrolysing): asnB (KGP17_07280).
- ITP <=> IMP. ITP + H2O <=> IMP + Diphosphate (R00720, EC 3.6.1.66, 3.6.1.8). Catalysed by nucleoside triphosphate diphosphatase: mazG.
- ITP <=> IDP. ATP + IDP <=> ADP + ITP (R00722, EC 2.7.4.6). Catalysed by nucleoside-diphosphate kinase: ndk.
- Ethanol <=> Acetaldehyde. Ethanol + NAD+ <=> Acetaldehyde + NADH + H+ (R00754, EC 1.1.1.1). Catalysed by acetaldehyde dehydrogenase / alcohol dehydrogenase: adhE.
- D-Ribose <=> D-Ribose 5-phosphate. ATP + D-Ribose <=> ADP + D-Ribose 5-phosphate (R01051, EC 2.7.1.15). Catalysed by ribokinase: rbsK (KGP17_26960).
- ADP-ribose <=> D-Ribose 5-phosphate. ADP-ribose + H2O <=> AMP + D-Ribose 5-phosphate (R01054, EC 3.6.1.-). Catalysed by ADP compounds hydrolase: nudE (KGP17_25535).
- Butanal <=> Butanoyl-CoA. Butanal + CoA + NAD+ <=> Butanoyl-CoA + NADH + H+ (R01172, EC 1.2.1.10). Catalysed by acetaldehyde dehydrogenase / alcohol dehydrogenase: adhE.
- Cob(I)alamin <=> Cobamide coenzyme. ATP + Cob(I)alamin <=> Triphosphate + Cobamide coenzyme (R01492, EC 2.5.1.17). Catalysed by cob(I)alamin adenosyltransferase: cobO.
- Deoxycytidine <=> dCMP. dCMP + H2O <=> Deoxycytidine + Orthophosphate (R01664, EC 3.1.3.5, 3.1.3.89). Catalysed by 5'/3'-nucleotidase: surE; 5'-deoxynucleotidase: yfbR.
- Pyridoxal <=> Pyridoxamine. Pyridoxamine + H2O + Oxygen <=> Pyridoxal + Ammonia + Hydrogen peroxide (R01710, EC 1.4.3.5). Catalysed by pyridoxamine 5'-phosphate oxidase: pdxH.
- Pyridoxal <=> Pyridoxine. Pyridoxine + Oxygen <=> Pyridoxal + Hydrogen peroxide (R01711, EC 1.4.3.5). Catalysed by pyridoxamine 5'-phosphate oxidase: pdxH.
- O-Acetyl-L-homoserine <=> L-Homocysteine. O-Acetyl-L-homoserine + Thiosulfate + Thioredoxin + H+ <=> L-Homocysteine + Sulfite + Thioredoxin disulfide + Acetate (R02026). Catalysed by cystathionine gamma-synthase: metB.
- Mannitol <=> D-Mannitol 1-phosphate. D-Mannitol 1-phosphate + H2O <=> Mannitol + Orthophosphate (R02167, EC 3.1.3.22). Catalysed by mannitol-1-/sugar-/sorbitol-6-/2-deoxyglucose-6-phosphatase: hxpB (KGP17_11640).
- Nicotinamide-beta-riboside <=> Nicotinamide. Nicotinamide-beta-riboside + Orthophosphate <=> Nicotinamide + alpha-D-Ribose 1-phosphate (R02294, EC 2.4.2.1). Catalysed by purine-nucleoside phosphorylase: deoD.
- Nicotinamide-beta-riboside <=> Nicotinamide D-ribonucleotide. Nicotinamide D-ribonucleotide + H2O <=> Nicotinamide-beta-riboside + Orthophosphate (R02323, EC 3.1.3.5). Catalysed by 5'/3'-nucleotidase: surE.
- Nicotinamide D-ribonucleotide <=> NAD+. NAD+ + H2O <=> AMP + Nicotinamide D-ribonucleotide (R00103, EC 3.6.1.22, 3.6.1.9). Catalysed by NAD+ diphosphatase: nudC; nucleoside triphosphate diphosphatase: mazG.
- Nicotinamide D-ribonucleotide <=> NAD+. ATP + Nicotinamide D-ribonucleotide <=> Diphosphate + NAD+ (R00137, EC 2.7.7.1, 2.7.7.18). Catalysed by nicotinate-nucleotide adenylyltransferase: nadD; HTH-type transcriptional regulator, transcriptional repressor of NAD biosynthesis genes: nadR.
- Nicotinamide D-ribonucleotide <=> Nicotinate D-ribonucleotide. Nicotinamide D-ribonucleotide + H2O <=> Nicotinate D-ribonucleotide + Ammonia (R02322, EC 3.5.1.42). Catalysed by nicotinamide-nucleotide amidase: pncC (KGP17_04795).
- Nicotinamide-beta-riboside <=> Nicotinamide D-ribonucleotide. ATP + Nicotinamide-beta-riboside <=> ADP + Nicotinamide D-ribonucleotide (R02324, EC 2.7.1.22). Catalysed by HTH-type transcriptional regulator, transcriptional repressor of NAD biosynthesis genes: nadR.
- Deoxyuridine <=> dUMP. dUMP + H2O <=> Deoxyuridine + Orthophosphate (R02102, EC 3.1.3.5, 3.1.3.89). Catalysed by 5'/3'-nucleotidase: surE; 5'-deoxynucleotidase: yfbR.
- Deoxyuridine <=> Uracil. Deoxyuridine + Orthophosphate <=> Uracil + 2-Deoxy-D-ribose 1-phosphate (R02484, EC 2.4.2.2, 2.4.2.3, 2.4.2.4, 2.4.2.1). Catalysed by pyrimidine-nucleoside phosphorylase: KGP17_22330; uridine phosphorylase: udp; thymidine phosphorylase: deoA; purine-nucleoside phosphorylase: deoD.
- 2-Deoxy-D-ribose 1-phosphate <=> 2-Deoxy-D-ribose 5-phosphate (R02749, EC 5.4.2.7). Catalysed by phosphopentomutase: deoB.
- 2-Deoxy-D-ribose 5-phosphate <=> Deoxyribose. 2-Deoxy-D-ribose 5-phosphate + ADP <=> Deoxyribose + ATP (R02750, EC 2.7.1.15). Catalysed by ribokinase: rbsK.
- (3R)-3-Hydroxyacyl-[acyl-carrier protein] <=> trans-2,3-Dehydroacyl-[acyl-carrier protein]. (3R)-3-Hydroxyacyl-[acyl-carrier protein] <=> trans-2,3-Dehydroacyl-[acyl-carrier protein] + H2O (R10208, EC 4.2.1.59). Catalysed by 3-hydroxyacyl-[acyl-carrier protein] dehydratase / trans-2-decenoyl-[acyl-carrier protein] isomerase: fabA.
- UDP-N-acetylmuramoyl-L-alanine <=> UDP-N-acetylmuramoyl-L-alanyl-D-glutamate. ATP + UDP-N-acetylmuramoyl-L-alanine + D-Glutamate <=> ADP + Orthophosphate + UDP-N-acetylmuramoyl-L-alanyl-D-glutamate (R02783, EC 6.3.2.9). Catalysed by UDP-N-acetylmuramoylalanine--D-glutamate ligase: murD (KGP17_03875).
- UDP-N-acetylmuramoyl-L-alanyl-gamma-D-glutamyl-L-lysine <=> UDPMurNAc(oyl-L-Ala-D-gamma-Glu-L-Lys-D-Ala-D-Ala). ATP + UDP-N-acetylmuramoyl-L-alanyl-gamma-D-glutamyl-L-lysine + D-Alanyl-D-alanine <=> ADP + Orthophosphate + UDPMurNAc(oyl-L-Ala-D-gamma-Glu-L-Lys-D-Ala-D-Ala) (R04573, EC 6.3.2.10). Catalysed by UDP-N-acetylmuramoyl-tripeptide--D-alanyl-D-alanine ligase: murF.
- UDPMurNAc(oyl-L-Ala-D-gamma-Glu-L-Lys-D-Ala-D-Ala) <=> MurAc(oyl-L-Ala-D-gamma-Glu-L-Lys-D-Ala-D-Ala)-diphospho-undecaprenol. UDPMurNAc(oyl-L-Ala-D-gamma-Glu-L-Lys-D-Ala-D-Ala) + di-trans,poly-cis-Undecaprenyl phosphate <=> UMP + MurAc(oyl-L-Ala-D-gamma-Glu-L-Lys-D-Ala-D-Ala)-diphospho-undecaprenol (R05629, EC 2.7.8.13). Catalysed by phospho-N-acetylmuramoyl-pentapeptide-transferase: mraY.
- MurAc(oyl-L-Ala-D-gamma-Glu-L-Lys-D-Ala-D-Ala)-diphospho-undecaprenol <=> Undecaprenyl-diphospho-N-acetylmuramoyl-(N-acetylglucosamine)-L-alanyl-gamma-D-glutamyl-L-lysyl-D-alanyl-D-alanine. MurAc(oyl-L-Ala-D-gamma-Glu-L-Lys-D-Ala-D-Ala)-diphospho-undecaprenol + UDP-N-acetyl-alpha-D-glucosamine <=> Undecaprenyl-diphospho-N-acetylmuramoyl-(N-acetylglucosamine)-L-alanyl-gamma-D-glutamyl-L-lysyl-D-alanyl-D-alanine + UDP (R05662, EC 2.4.1.227). Catalysed by UDP-N-acetylglucosamine--N-acetylmuramyl-(pentapeptide) pyrophosphoryl-undecaprenol N-acetylglucosamine transferase: murG.
- Pantetheine <=> Pantetheine 4'-phosphate. ATP + Pantetheine <=> ADP + Pantetheine 4'-phosphate (R02971, EC 2.7.1.33). Catalysed by type I pantothenate kinase: coaA.
- O-Acetyl-L-homoserine <=> L-Cystathionine. O-Acetyl-L-homoserine + L-Cysteine <=> L-Cystathionine + Acetate (R03217, EC 2.5.1.48). Catalysed by cystathionine gamma-synthase: metB.
- 3-(2,3-Dihydroxyphenyl)propanoate <=> 2-Hydroxy-6-oxonona-2,4-diene-1,9-dioate. 3-(2,3-Dihydroxyphenyl)propanoate + Oxygen <=> 2-Hydroxy-6-oxonona-2,4-diene-1,9-dioate (R04376, EC 1.13.11.16). Catalysed by 2,3-dihydroxyphenylpropionate 1,2-dioxygenase: mhpB.
- 2',3'-Cyclic AMP <=> 3'-AMP. 2',3'-Cyclic AMP + H2O <=> 3'-AMP (R03537, EC 3.1.4.16). Catalysed by 2',3'-cyclic-nucleotide 2'-phosphodiesterase / 3'-nucleotidase: KGP17_25850.
- 3'-AMP <=> Adenosine. 3'-AMP + H2O <=> Adenosine + Orthophosphate (R01562, EC 3.1.3.6). Catalysed by 2',3'-cyclic-nucleotide 2'-phosphodiesterase / 3'-nucleotidase: KGP17_25850; 5'/3'-nucleotidase: surE.
- 2',3'-Cyclic UMP <=> 3'-UMP. 2',3'-Cyclic UMP + H2O <=> 3'-UMP (R03538, EC 3.1.4.16). Catalysed by 2',3'-cyclic-nucleotide 2'-phosphodiesterase / 3'-nucleotidase: KGP17_25850.
- 3'-UMP <=> Uridine. 3'-UMP + H2O <=> Uridine + Orthophosphate (R01877, EC 3.1.3.6). Catalysed by 2',3'-cyclic-nucleotide 2'-phosphodiesterase / 3'-nucleotidase: KGP17_25850; 5'/3'-nucleotidase: surE.
- Cyanate <=> Carbamate. Cyanate + H+ + HCO3- <=> CO2 + Carbamate (R03546, EC 4.2.1.104). Catalysed by cyanate lyase: cynS (KGP17_08705).
- Carbamate <=> Carbamoyl phosphate. ATP + Carbamate <=> ADP + Carbamoyl phosphate (R01395, EC 6.3.5.5). Catalysed by carbamoyl-phosphate synthase large subunit: carB; carbamoyl-phosphate synthase small subunit: carA.
- L-Selenocysteine <=> L-Alanine + Hydrogen selenide. L-Selenocysteine + Reduced acceptor <=> Hydrogen selenide + L-Alanine + Acceptor (R03599, EC 4.4.1.16). Catalysed by cysteine desulfurase / selenocysteine lyase: sufS (KGP17_12010).
- Hydrogen selenide <=> Selenophosphoric acid. ATP + Hydrogen selenide + H2O <=> AMP + Selenophosphoric acid + Orthophosphate (R03595, EC 2.7.9.3). Catalysed by selenide, water dikinase: selD (KGP17_14175).
- Glutaminyl-tRNA <=> L-Glutamine. ATP + L-Glutamine + tRNA(Gln) <=> AMP + Diphosphate + Glutaminyl-tRNA (R03652, EC 6.1.1.18). Catalysed by glutaminyl-tRNA synthetase: glnS (KGP17_07310).
- 2',3'-Cyclic CMP <=> 3'-CMP. 2',3'-Cyclic CMP + H2O <=> 3'-CMP (R03929, EC 3.1.4.16). Catalysed by 2',3'-cyclic-nucleotide 2'-phosphodiesterase / 3'-nucleotidase: KGP17_25850.
- 3'-CMP <=> Cytidine. 3'-CMP + H2O <=> Cytidine + Orthophosphate (R02370, EC 3.1.3.6). Catalysed by 2',3'-cyclic-nucleotide 2'-phosphodiesterase / 3'-nucleotidase: KGP17_25850; 5'/3'-nucleotidase: surE.
- 3-Hydroxyisovaleryl-CoA <=> 3-Methylcrotonyl-CoA. 3-Hydroxyisovaleryl-CoA <=> 3-Methylcrotonyl-CoA + H2O (R04137, EC 4.2.1.17). Catalysed by 3-hydroxyacyl-CoA dehydrogenase / enoyl-CoA hydratase / 3-hydroxybutyryl-CoA epimerase: fadJ; 3-hydroxyacyl-CoA dehydrogenase / enoyl-CoA hydratase / 3-hydroxybutyryl-CoA epimerase / enoyl-CoA isomerase: fadB.
- (2S,3S)-3-Hydroxy-2-methylbutanoyl-CoA <=> 2-Methylacetoacetyl-CoA. (2S,3S)-3-Hydroxy-2-methylbutanoyl-CoA + NAD+ <=> 2-Methylacetoacetyl-CoA + NADH + H+ (R04203, EC 1.1.1.35). Catalysed by 3-hydroxyacyl-CoA dehydrogenase / enoyl-CoA hydratase / 3-hydroxybutyryl-CoA epimerase: fadJ; 3-hydroxyacyl-CoA dehydrogenase / enoyl-CoA hydratase / 3-hydroxybutyryl-CoA epimerase / enoyl-CoA isomerase: fadB.
- (2S,3S)-3-Hydroxy-2-methylbutanoyl-CoA <=> 2-Methylbut-2-enoyl-CoA. (2S,3S)-3-Hydroxy-2-methylbutanoyl-CoA <=> 2-Methylbut-2-enoyl-CoA + H2O (R04204, EC 4.2.1.17). Catalysed by 3-hydroxyacyl-CoA dehydrogenase / enoyl-CoA hydratase / 3-hydroxybutyryl-CoA epimerase: fadJ; 3-hydroxyacyl-CoA dehydrogenase / enoyl-CoA hydratase / 3-hydroxybutyryl-CoA epimerase / enoyl-CoA isomerase: fadB.
- L-Selenocysteine <=> L-Selenocystathionine. O-Phosphorylhomoserine + L-Selenocysteine <=> L-Selenocystathionine + Orthophosphate (R04944, EC 2.5.1.48). Catalysed by cystathionine gamma-synthase: metB.
- L-Selenocystathionine <=> Selenohomocysteine. L-Selenocystathionine + H2O <=> Selenohomocysteine + Ammonia + Pyruvate (R04941, EC 4.4.1.13). Catalysed by cysteine-S-conjugate beta-lyase: metC.
- Selenohomocysteine <=> L-Selenomethionine. Selenohomocysteine + 5-Methyltetrahydropteroyltri-L-glutamate <=> L-Selenomethionine + Tetrahydropteroyltri-L-glutamate (R09365, EC 2.1.1.14). Catalysed by 5-methyltetrahydropteroyltriglutamate--homocysteine methyltransferase: metE.
- L-Selenomethionine <=> Methaneselenol. L-Selenomethionine + H2O <=> Methaneselenol + Ammonia + 2-Oxobutanoate (R04770, EC 4.4.1.11). Catalysed by methionine-gamma-lyase: KGP17_04245.
- L-Selenocysteine <=> L-Selenocystathionine. O-Succinyl-L-homoserine + L-Selenocysteine <=> L-Selenocystathionine + Succinate (R04946, EC 2.5.1.48). Catalysed by cystathionine gamma-synthase: metB.
- 2',3'-Cyclic GMP <=> Guanosine 3'-phosphate. 2',3'-Cyclic GMP + H2O <=> Guanosine 3'-phosphate (R05135, EC 3.1.4.16). Catalysed by 2',3'-cyclic-nucleotide 2'-phosphodiesterase / 3'-nucleotidase: KGP17_25850.
- Guanosine 3'-phosphate <=> Guanosine. Guanosine 3'-phosphate + H2O <=> Guanosine + Orthophosphate (R02148, EC 3.1.3.6). Catalysed by 2',3'-cyclic-nucleotide 2'-phosphodiesterase / 3'-nucleotidase: KGP17_25850; 5'/3'-nucleotidase: surE.
- trans-3-Chloroallyl aldehyde <=> trans-3-Chloro-2-propene-1-ol. trans-3-Chloro-2-propene-1-ol + NAD+ <=> trans-3-Chloroallyl aldehyde + NADH + H+ (R05233, EC 1.1.1.1). Catalysed by acetaldehyde dehydrogenase / alcohol dehydrogenase: adhE.
- cis-3-Chloroallyl aldehyde <=> cis-3-Chloro-2-propene-1-ol. cis-3-Chloro-2-propene-1-ol + NAD+ <=> cis-3-Chloroallyl aldehyde + NADH + H+ (R05234, EC 1.1.1.1). Catalysed by acetaldehyde dehydrogenase / alcohol dehydrogenase: adhE.
- D-Galactarate <=> 5-Dehydro-4-deoxy-D-glucarate. D-Galactarate <=> 5-Dehydro-4-deoxy-D-glucarate + H2O (R05608, EC 4.2.1.42). Catalysed by galactarate dehydratase: garD (KGP17_04150).
- Reduced riboflavin <=> Riboflavin. Reduced riboflavin + NADP+ <=> Riboflavin + NADPH + H+ (R05707, EC 1.5.1.41). Catalysed by NAD(P)H-flavin reductase: fre.
- D-Sorbitol <=> Sorbitol 6-phosphate. Protein N(pi)-phospho-L-histidine + D-Sorbitol <=> Protein histidine + Sorbitol 6-phosphate (R05820, EC 2.7.1.198). Catalysed by glucitol/sorbitol PTS system EIIA component: srlB (KGP17_19730); glucitol/sorbitol PTS system EIIB component: KGP17_19725.
- L-Allothreonine <=> Glycine. L-Allothreonine <=> Glycine + Acetaldehyde (R06171, EC 4.1.2.48). Catalysed by threonine aldolase: ltaE.
- N-Acetyl-D-galactosamine <=> N-Acetyl-D-galactosamine 6-phosphate. N-Acetyl-D-galactosamine + Protein N(pi)-phospho-L-histidine <=> N-Acetyl-D-galactosamine 6-phosphate + Protein histidine (R08366, EC 2.7.1.-). Catalysed by N-acetylgalactosamine PTS system EIIB component: agaV (KGP17_21400); N-acetylgalactosamine PTS system EIIC component: KGP17_21395; N-acetylgalactosamine PTS system EIID component: KGP17_21390.
- Reduced riboflavin <=> Riboflavin. Reduced riboflavin + NAD+ <=> Riboflavin + NADH + H+ (R09750, EC 1.5.1.41). Catalysed by NAD(P)H-flavin reductase: fre.
- Linamarin <=> Acetone cyanohydrin. Linamarin + H2O <=> Acetone cyanohydrin + beta-D-Glucose (R10040, EC 3.2.1.21). Catalysed by beta-glucosidase: bglX.
- L-Allothreonine <=> L-2-Amino-3-oxobutanoic acid. L-Allothreonine + NADP+ <=> L-2-Amino-3-oxobutanoic acid + NADPH + H+ (R10851, EC 1.1.1.381). Catalysed by 3-hydroxy acid dehydrogenase / malonic semialdehyde reductase: ydfG.
- (S)-2-Aminobutanoate <=> 2-Oxobutanoate. (S)-2-Aminobutanoate + 2-Oxoglutarate <=> 2-Oxobutanoate + L-Glutamate (R10991, EC 2.6.1.42). Catalysed by branched-chain amino acid aminotransferase: ilvE.
- (S)-2-Aminobutanoate <=> gamma-L-Glutamyl-L-2-aminobutyrate. ATP + L-Glutamate + (S)-2-Aminobutanoate <=> ADP + Orthophosphate + gamma-L-Glutamyl-L-2-aminobutyrate (R10993, EC 6.3.2.2). Catalysed by glutamate---cysteine ligase: gshA.
- gamma-L-Glutamyl-L-2-aminobutyrate <=> Ophthalmate. ATP + gamma-L-Glutamyl-L-2-aminobutyrate + Glycine <=> ADP + Orthophosphate + Ophthalmate (R10994, EC 6.3.2.3). Catalysed by glutathione synthase: gshB.
- Daidzin <=> Daidzein. Daidzin + H2O <=> Daidzein + beta-D-Glucose (R13051, EC 3.2.1.21). Catalysed by beta-glucosidase: bglX.
- Acyl-[acyl-carrier protein] + Malonyl-[acyl-carrier protein] <=> 3-Oxoacyl-[acyl-carrier protein] + CO2 + Acyl-carrier protein (R02768, EC 2.3.1.179). Catalysed by 3-oxoacyl-[acyl-carrier-protein] synthase II: KGP17_04010, fabF.

## Other genes on the map
- cydX (KGP17_07570): cytochrome bd-I ubiquinol oxidase subunit X [K00424; EC 7.1.1.7]
- atpE (KGP17_27060): F-type H+-transporting ATPase subunit c [K02110]
- atpA (KGP17_27075): F-type H+/Na+-transporting ATPase subunit alpha [K02111; EC 7.1.2.2, 7.2.2.1]
- atpD (KGP17_27085): F-type H+/Na+-transporting ATPase subunit beta [K02112; EC 7.1.2.2, 7.2.2.1]
- atpH (KGP17_27070): F-type H+-transporting ATPase subunit delta [K02113]
- atpC (KGP17_27090): F-type H+-transporting ATPase subunit epsilon [K02114]
- atpG (KGP17_27080): F-type H+-transporting ATPase subunit gamma [K02115]
- rfaQ (KGP17_26560): lipopolysaccharide heptosyltransferase III [K02849; EC 2.4.99.25]
- mrcB (KGP17_21930): penicillin-binding protein 1B [K05365; EC 2.4.99.28, 3.4.16.4]
- mrcA (KGP17_25530): penicillin-binding protein 1A [K05366; EC 2.4.99.28, 3.4.16.4]
- pbpC (KGP17_21145): penicillin-binding protein 1C [K05367; EC 2.4.99.28]
- mrdA (KGP17_07140): penicillin-binding protein 2 [K05515; EC 3.4.16.4]
- mrdA (KGP17_13215): penicillin-binding protein 2 [K05515; EC 3.4.16.4]
- dacA (KGP17_07125): D-alanyl-D-alanine carboxypeptidase DacA [K07258; EC 3.4.16.4]

## Modules complete in this genome
- Histidine biosynthesis, PRPP => histidine (M00026)
- Thiamine biosynthesis, prokaryotes, AIR (+ DXP/tyrosine) => TMP/TPP (M00127)
- De novo purine biosynthesis, PRPP + glutamine => IMP (M00048)
- Adenine ribonucleotide biosynthesis, IMP => ADP,ATP (M00049)
- Pyrimidine ribonucleotide biosynthesis, UMP => UDP/UTP,CDP/CTP (M00052)
- GABA biosynthesis, prokaryotes, putrescine => GABA (M00136)
- KDO2-lipid A biosynthesis, Raetz pathway, LpxL-LpxM type (M00060)
- CMP-KDO biosynthesis, ribulose-5P => CMP-KDO (M00063)
- ADP-LDmanHep biosynthesis, sedoheptulose-7P => ADP-LDmanHep (M00064)
- NADH:quinone oxidoreductase, prokaryotes (M00144)
- Succinate dehydrogenase, prokaryotes (M00149)
- Citrate cycle, first carbon oxidation, oxaloacetate => 2-oxoglutarate (M00010)
- Citrate cycle, second carbon oxidation, 2-oxoglutarate => oxaloacetate (M00011)
- Glyoxylate cycle (M00012)
- Gluconeogenesis, oxaloacetate => fructose-6P (M00003)
- PRPP biosynthesis, ribose-5P => PRPP (M00005)
- Glutathione biosynthesis, glutamate => glutathione (M00118)
- Pantothenate biosynthesis, valine/L-aspartate => pantothenate (M00119)
- Pentose phosphate pathway, non-oxidative phase, fructose-6P => ribose-5P (M00007)
- Entner-Doudoroff pathway, glucose-6P => glyceraldehyde-3P + pyruvate (M00008)
- Lysine biosynthesis, succinyl-DAP pathway, aspartate => lysine (M00016)
- Biotin biosynthesis, pimeloyl-ACP/CoA => biotin (M00123)
- Pyridoxal phosphate biosynthesis, erythrose-4P => pyridoxal-P (M00124)
- Assimilatory sulfate reduction, sulfate => H2S (M00176)
- UDP-Glc biosynthesis, Glc => UDP-Glc (M00549)
- Und-P-alpha-L-Ara4N biosynthesis, UDP-Glc => UDP-L-Ara4FN => Und-P-alpha-L-Ara4N (M00761)
- UDP-Gal biosynthesis, Gal => UDP-Gal (M00554)
- Dissimilatory nitrate reduction, nitrate => ammonia (M00530)
- Isoleucine biosynthesis, threonine => 2-oxobutanoate => isoleucine (M00570)
- F-type ATPase, prokaryotes and chloroplasts (M00157)
- Phosphate acetyltransferase-acetate kinase pathway, acetyl-CoA => acetate (M00579)
- CAM (Crassulacean acid metabolism), dark (M00168)
- Pyruvate oxidation, pyruvate => acetyl-CoA (M00307)
- beta-Oxidation (M00087)
- Phosphatidylethanolamine (PE) biosynthesis, PA => PS => PE (M00093)
- Glycogen biosynthesis, glucose-1P => glycogen/starch (M00854)
- Pyrimidine deoxyribonucleotide biosynthesis, UDP => dTTP (M00938)
- Proline degradation, proline => glutamate (M00970)
- UDP-GlcNAc biosynthesis, prokaryotes, Fru-6P => UDP-GlcNAc (M00909)
- UDP-MurNAc biosynthesis, Fru-6P => UDP-MurNAc (M00995)
- PreQ1 biosynthesis, GTP => 7-Aminomethyl-7-deazaguanine (M00988)
- UDP-ManNAcA biosynthesis, UDP-GlcNAc => UDP-ManNAcA (M01014)
